Path2Models BMID000000141931: Galactose metabolism
Organism: Gallionella capsiferriformans (strain ES-2)
11 reactions and 12 genes.
The model assigns no subsystems; reactions are grouped by the KEGG pathway of their KEGG reaction, so a group may be only a fragment of its pathway. Arrows are two-way because the pipeline did not curate directions.

reaction | equation | compartment | EC | gene rule | PMID
alpha-D-Glucose 1-phosphate 1,6-phosphomutase | alpha-D-glucose 6-phosphate(2-) <-> alpha-D-glucose 1-phosphate(2-) | intracellular | 5.4.2.10, 5.4.2.2, 5.4.2.5, 5.4.2.6, 5.4.2.8 | Galf_0512 or Galf_2505 or MetaCyc_GHXI_527_MONOMER or MetaCyc_GHXI_1424_MONOMER or MetaCyc_GHXI_2562_MONOMER | -
UTP:alpha-D-glucose-1-phosphate uridylyltransferase | H(+) + diphosphate(3-) + UDP-D-glucose(2-) <-> H(+) + UTP (3-) + alpha-D-glucose 1-phosphate(2-) | intracellular | 2.7.7.9 | Galf_1200 or MetaCyc_GHXI_1234_MONOMER | -
UDP-glucose:alpha-D-galactose-1-phosphate uridylyltransferase | alpha-D-galactose 1-phosphate(2-) + UDP-D-glucose(2-) <-> alpha-D-glucose 1-phosphate(2-) + UDP-alpha-D-galactose | intracellular | 2.7.7.12 | - | -
UDP-D-galactopyranose furanomutase | UDP-alpha-D-galactose <-> UDP-alpha-D-galactofuranose | intracellular | 5.4.99.9 | - | -
UDP-glucose 4-epimerase | UDP-D-glucose(2-) <-> UDP-alpha-D-galactose | intracellular | 5.1.3.2 | MetaCyc_GHXI_2905_MONOMER | -
UTP:D-Tagatose 6-phosphate 1-phosphotransferase | 2 H(+) + D-tagatose 1,6-bisphosphate + UDP <-> UTP (3-) + D-tagatofuranose 6-phosphate(2-) | intracellular | 2.7.1.11 | Galf_1238 or Galf_1572 | -
ATP:D-tagatose-6-phosphate 1-phosphotransferase | H(+) + D-tagatose 1,6-bisphosphate + ADP <-> ATP + D-tagatofuranose 6-phosphate(2-) | intracellular | 2.7.1.11, 2.7.1.144, 2.7.1.145, 2.7.1.56 | Galf_1238 or Galf_1572 | -
CTP:D-Tagatose 6-phosphate 1-phosphotransferase | 2 H(+) + D-tagatose 1,6-bisphosphate + CDP <-> CTP(3-) + D-tagatofuranose 6-phosphate(2-) | intracellular | 2.7.1.11 | Galf_1238 or Galf_1572 | -
ITP:D-Tagatose 6-phosphate 1-phosphotransferase | 2 H(+) + D-tagatose 1,6-bisphosphate + IDP <-> ITP(3-) + D-tagatofuranose 6-phosphate(2-) | intracellular | 2.7.1.11 | Galf_1238 or Galf_1572 | -
ATP:alpha-D-glucose 6-phosphotransferase | H(+) + alpha-D-glucose 6-phosphate(2-) + ADP <-> ATP + alpha-D-glucose | intracellular | 2.7.1.1, 2.7.1.2 | Galf_1325 or Galf_1907 | -
alpha-D-Glucose 6-phosphate phosphohydrolase | H2O + alpha-D-glucose 6-phosphate(2-) <-> phosphate + alpha-D-glucose | intracellular | 3.1.3.9 | Galf_1325 or Galf_1907 | -